Exchange and demand reactions in Eubacterium ramulus ATCC 29099
Subsystem of Eubacterium_ramulus_ATCC_29099_SEED_model (Waschina/gapseqEval), a genome-scale metabolic model of Eubacterium ramulus ATCC 29099. It holds 68 reactions.

Boundary reactions, extracellular_0, both ways: Pb; Salicin; L-Proline; Na+; Cd2+; GLUM; D-Fructose; H2O; L-Glutamate; Cu2+; D-Mannitol; NH3; Maltose; Sucrose; Dulcose; PAN; H+; Xylose; N-Acetyl-D-glucosamine; L-Alanine; Ursin; XAN; Riboflavin; Sorbitol; D-Alanine; Cytosine; Mg; D-Mannose; fe3; Co2+; Hg2+; D-Glucose; Phosphate; TRHL; HYXN; Sulfate; BIOT; O2; Uracil; CO2; L-Arginine; Menaquinone 7; Gly-Phe; Gly-Tyr; Lanosterol; K+; Zn2+; Cl-; meso-2,6-Diaminopimelate; TTP; L-Isoleucine; Thiamin; Heme; Spermidine; Ca2+; ocdca; Mn2+; Oxidized glutathione; Palmitate; 4-Hydroxybenzoate; Folate; Gly-Cys; Citrate; L-Lysine; L-Cysteine; hexadecenoate.

Boundary reactions, cytosol_0, both ways: glycogen(n-1); Biomass.